One subsystem of SRR9206042.asm1 (Gibbons-Lab/2021_microbiome_course_data), a genome-scale metabolic model of an organism or community that the file does not name: 12 reactions and 10 genes.
The model file names no subsystems; reactions are grouped by the subsystem or pathway that their identifiers have in BiGG, VMH, KEGG or MetaCyc, so a group may be only a fragment of its pathway.

1. Glucose 6-phosphate dehydrogenase, EC 1.1.1.363, 1.1.1.49
   D-Glucose 6-phosphate + NADP+ <=> 6-phospho-D-glucono-1,5-lactone + H+ + NADPH  (cytosol)

2. 6-phosphogluconolactonase, EC 3.1.1.31
   6-phospho-D-glucono-1,5-lactone + H2O => 6-Phospho-D-gluconate + H+  (cytosol)
   Genes: k141_46_88

3. 6-phosphogluconate dehydratase, EC 4.2.1.12
   6-Phospho-D-gluconate => 2-Dehydro-3-deoxy-D-gluconate 6-phosphate + H2O  (cytosol)
   Genes: k141_0_32

4. 2-dehydro-3-deoxy-phosphogluconate aldolase, EC 4.1.2.14, 4.1.2.55
   2-Dehydro-3-deoxy-D-gluconate 6-phosphate => Glyceraldehyde 3-phosphate + Pyruvate  (cytosol)

5. Transaldolase, EC 2.2.1.2
   Glyceraldehyde 3-phosphate + Sedoheptulose 7-phosphate <=> D-Erythrose 4-phosphate + D-Fructose 6-phosphate  (cytosol)
   Genes: k141_43_1

6. Sedoheptulose 1,7-bisphosphate D-glyceraldehyde-3-phosphate-lyase, EC 4.1.2.13
   Sedoheptulose 1,7-bisphosphate <=> Dihydroxyacetone phosphate + D-Erythrose 4-phosphate  (cytosol)
   Genes: k141_44_293

7. Transketolase, EC 2.2.1.1
   D-Erythrose 4-phosphate + D-Xylulose 5-phosphate <=> D-Fructose 6-phosphate + Glyceraldehyde 3-phosphate  (cytosol)
   Genes: k141_63_40

8. Transketolase, EC 2.2.1.1
   Alpha-D-Ribose 5-phosphate + D-Xylulose 5-phosphate <=> Glyceraldehyde 3-phosphate + Sedoheptulose 7-phosphate  (cytosol)
   Genes: k141_63_40

9. Phosphofructokinase (s7p), EC 2.7.1.11
   ATP + Sedoheptulose 7-phosphate => ADP + H+ + Sedoheptulose 1,7-bisphosphate  (cytosol)
   Genes: k141_42_144 or k141_8_105

10. Glucose 6 phosphate isomerase, EC 5.1.3.15, 5.3.1.9
   D-Glucose 6-phosphate <=> Beta D glucose 6 phosphate  (cytosol)
   Genes: k141_8_2

11. Ribose-5-phosphate isomerase, EC 5.3.1.6
   Alpha-D-Ribose 5-phosphate <=> D-Ribulose 5-phosphate  (cytosol)
   Genes: k141_46_39

12. Ribulose 5-phosphate 3-epimerase, EC 5.1.3.1
   D-Ribulose 5-phosphate <=> D-Xylulose 5-phosphate  (cytosol)
   Genes: k141_46_68

Subsystem: Pentose phosphate pathway